Generated from BioCyc Pathway/Genome Database (SystemsBioinformatics/pub-data): PWY-6387, PEPTIDOGLYCANSYN-PWY
Organism: Lactiplantibacillus plantarum WCFS1
8 reactions and 10 genes.

- 2 D-alanine + ATP -> D-alanyl-D-alanine + phosphate + ADP + H+ in the CCO-CYTOSOL. D-AlanineD-Alanine ligase (ADP-forming) (EC 6.3.2.4), encoded by lp_2345. BIOCYC: DALADALALIG-RXN
- UDP-N-acetyl-alpha-D-muramoyl-L-alanyl-gamma-D-glutamyl-meso-2,6-diaminopimelate + D-alanyl-D-alanine + ATP -> UDP-N-acetyl-alpha-D-muramoyl-L-alanyl-gamma-D-glutamyl-meso-2,6-diaminopimeloyl-D-alanyl-D-alanine + phosphate + ADP + H+ in the CCO-CYTOSOL. UDP-N-acetylmuramoyl-L-alanyl-D-glutamyl-meso-2,6- (EC 6.3.2.10), encoded by lp_0518. BIOCYC: UDP-NACMURALGLDAPAALIG-RXN
- L-glutamate -> D-glutamate in the CCO-CYTOSOL. L-Glutamate racemase (EC 5.1.1.3), encoded by lp_2268. BIOCYC: GLUTRACE-RXN
- D-glutamate + UDP-N-acetyl-alpha-D-muramoyl-L-alanine + ATP -> UDP-N-acetyl-alpha-D-muramoyl-L-alanyl-D-glutamate + phosphate + ADP + H+ in the CCO-CYTOSOL. UDP-N-acetylmuramoyl-L-alanine:D-glutamate ligase(ADP-forming) (EC 6.3.2.9), encoded by lp_2197. BIOCYC: UDP-NACMURALA-GLU-LIG-RXN
- UDP-N-acetyl-alpha-D-muramoyl-L-alanyl-D-glutamate + meso-diaminopimelate + ATP -> UDP-N-acetyl-alpha-D-muramoyl-L-alanyl-gamma-D-glutamyl-meso-2,6-diaminopimelate + phosphate + ADP + H+ in the CCO-CYTOSOL. UDP-N-acetylmuramoyl-L-alanyl-D-glutamate:meso-2,6- (EC 6.3.2.13), encoded by (lp_2380) or (lp_0977). BIOCYC: UDP-NACMURALGLDAPLIG-RXN
- UDP-N-acetyl-alpha-D-glucosamine + phosphoenolpyruvate -> UDP-N-acetyl-alpha-D-glucosamine-enolpyruvate + phosphate in the CCO-CYTOSOL. Phosphoenolpyruvate:UDP-N-acetyl-D-glucosamine (EC 2.5.1.7), encoded by (lp_2361) or (lp_0510). BIOCYC: UDPNACETYLGLUCOSAMENOLPYRTRANS-RXN
- UDP-N-acetyl-alpha-D-glucosamine-enolpyruvate + NADPH + H+ -> UDP-N-acetyl-alpha-D-muramate + NADP+ in the CCO-CYTOSOL. UDP-N-acetylmuramate:NADP+ oxidoreductase (EC 1.3.1.98), encoded by lp_0814. BIOCYC: UDPNACETYLMURAMATEDEHYDROG-RXN
- L-alanine + UDP-N-acetyl-alpha-D-muramate + ATP -> UDP-N-acetyl-alpha-D-muramoyl-L-alanine + phosphate + ADP + H+ in the CCO-CYTOSOL. UDP-N-acetylmuramate:L-alanine ligase (ADP-forming) (EC 6.3.2.8), encoded by lp_1462. BIOCYC: UDP-NACMUR-ALA-LIG-RXN